One subsystem of Path2Models BMID000000141412, a genome-scale metabolic model of Staphylococcus aureus (strain JH9): 1 reaction and 6 genes.
The model assigns no subsystems; reactions are grouped by the KEGG pathway of their KEGG reaction, so a group may be only a fragment of its pathway. Arrows are two-way because the pipeline did not curate directions.

- H(+) + malonyl-CoA(5-) + ADP + phosphate <=> acetyl-CoA(4-) + ATP + bicarbonate in the intracellular. Acetyl-CoA:carbon-dioxide ligase (ADP-forming) (EC 6.4.1.2), encoded by SaurJH9_1585 or SaurJH9_1586 or SaurJH9_1663 or SaurJH9_1664 or SaurJH9_1756 or SaurJH9_1757. KEGG R00742.

Subsystem: Tetracycline biosynthesis